Cysteine and methionine metabolism in Lactiplantibacillus plantarum
Subsystem of Lactobacillus plantarum strain P26 (Tjmoutinho/Lactobacillus), a genome-scale metabolic model of Lactiplantibacillus plantarum. It holds 18 reactions and 18 genes.
The model file names no subsystems; reactions are grouped by the subsystem or pathway that their identifiers have in BiGG, VMH, KEGG or MetaCyc, so a group may be only a fragment of its pathway.

1. acetyl-CoA:L-serine O-acetyltransferase (rxn00423_c), EC 2.3.1.30
   Acetyl-CoA + L-Serine → CoA + O-Acetyl-L-serine  (cytosol)
   Genes: 1590_._330_._peg_._691

2. Methylthioadenosine methylthioribohydrolase (rxn01021_c), EC 3.2.2.16, 3.2.2.9
   H2O + 5-Methylthioadenosine ⇌ Adenine + 5-Methylthio-D-ribose  (cytosol)
   Genes: 1590_._330_._peg_._2610 and 1590_._330_._peg_._2610

3. S-Adenosyl-L-homocysteine homocysteinylribohydrolase (rxn00143_c), EC 3.2.2.9
   H2O + S-Adenosyl-homocysteine ⇌ Adenine + S-Ribosylhomocysteine  (cytosol)
   Genes: 1590_._330_._peg_._2610 and 1590_._330_._peg_._2610

4. L-Cysteine hydrogen-sulfide-lyase (deaminating; pyruvate-forming) (rxn00566_c), EC 4.1.99.1, 4.4.1.1, 4.4.1.28
   H2O + L-Cysteine → NH3 + Pyruvate + H+ + H2S  (cytosol)
   Genes: 1590_._330_._peg_._692

5. O4-succinyl-L-homoserine:hydrogen sulfide S-(3-amino-3-carboxypropyl)transferase (rxn05957_c), EC 2.5.1.-, 2.5.1.48
   H2S + O-Succinyl-L-homoserine → Succinate + Homocysteine  (cytosol)
   Genes: 1590_._330_._peg_._1580

6. S-Adenosyl-L-methionine:L-homocysteine S-methyltransferase (rxn00452_c), EC 2.1.1.10
   S-Adenosyl-L-methionine + Homocysteine → S-Adenosyl-homocysteine + L-Methionine + H+  (cytosol)
   Genes: 1590_._330_._peg_._3139

7. S-Adenosyl-L-homocysteine hydrolase (rxn00141_c), EC 3.3.1.1
   H2O + S-Adenosyl-homocysteine ⇌ Homocysteine + Adenosine  (cytosol)
   Genes: 1590_._330_._peg_._264

8. 5-Methyltetrahydropteroyltri-L-glutamate:L-homocysteine S-methyltransferase (rxn03052_c), EC 2.1.1.14
   Homocysteine + 5-Methyltetrahydropteroyltri-L-glutamate ⇌ L-Methionine + Tetrahydropteroyltri-L-glutamate  (cytosol)
   Genes: 1590_._330_._peg_._34 or 1590_._330_._peg_._435

9. ATP:L-methionine S-adenosyltransferase (rxn00126_c), EC 2.5.1.6
   H2O + ATP + L-Methionine → Phosphate + PPi + S-Adenosyl-L-methionine + H+  (cytosol)
   Genes: 1590_._330_._peg_._3177

10. 2-keto-4-methylthiobutyrate transamination (rxn05108_c), EC 2.6.1.5, 2.6.1.57
   L-Glutamate + 4-methylthio 2-oxobutyrate ⇌ 2-Oxoglutarate + L-Methionine  (cytosol)
   Genes: 1590_._330_._peg_._1897

11. 5-Methyltetrahydrofolate:L-homocysteine S-methyltransferase (rxn00693_c), EC 2.1.1.13
   Homocysteine + 5-Methyltetrahydrofolate → L-Methionine + Tetrahydrofolate  (cytosol)

12. O-acetyl-L-homoserine:hydrogen sulfide S-(3-amino-3-carboxypropyl)transferase (rxn00952_c), EC 2.5.1.49, 4.2.99.10
   H2S + O-Acetyl-L-homoserine → Acetate + Homocysteine  (cytosol)
   Genes: 1590_._330_._peg_._1580

13. O-Acetyl-L-homoserine succinate-lyase (adding cysteine) (rxn02302_c), EC 2.5.1.48
   L-Cysteine + O-Acetyl-L-homoserine ⇌ Acetate + H+ + Cystathionine  (cytosol)
   Genes: 1590_._330_._peg_._2219

14. Acetyl-CoA:L-homoserine O-acetyltransferase (rxn01303_c), EC 2.3.1.31
   Acetyl-CoA + L-Homoserine → CoA + O-Acetyl-L-homoserine  (cytosol)
   Genes: 1590_._330_._peg_._2326

15. O-acetyl-L-homoserine acetate-lyase (L-homocysteine forming) (rxn06078_c)
   H2S2O3 + O-Acetyl-L-homoserine + trdrd → Acetate + H+ + Sulfite + Homocysteine + trdox  (cytosol)
   Genes: 1590_._330_._peg_._1580

16. 3-Mercaptolactate:NAD+ oxidoreductase (rxn02228_c), EC 1.1.1.27
   NAD + 3-Mercaptolactate ⇌ NADH + H+ + Mercaptopyruvate  (cytosol)
   Genes: 1590_._330_._peg_._1888 or 1590_._330_._peg_._1992 or 1590_._330_._peg_._2144 or 1590_._330_._peg_._2336 or 1590_._330_._peg_._2864

17. Succinyl-CoA:L-homoserine O-succinyltransferase (rxn01304_c), EC 2.3.1.46
   Succinyl-CoA + L-Homoserine → CoA + O-Succinyl-L-homoserine  (cytosol)
   Genes: 1590_._330_._peg_._1581

18. O-Succinyl-L-homoserine succinate-lyase (deaminating; 2-oxobutanoate-forming) (rxn00740_c), EC 2.5.1.48, 4.3.1.-
   H2O + O-Succinyl-L-homoserine → NH3 + Succinate + H+ + 2-Oxobutyrate  (cytosol)
   Genes: 1590_._330_._peg_._2219